One subsystem of AGORA2 Salmonella enterica subsp enterica serovar Newport str CVM 19470, a genome-scale metabolic model of Salmonella enterica subsp enterica serovar Newport str CVM 19470, version 2.01: 4 reactions and 8 genes.

reaction | equation | compartment | EC | gene rule | PMID
Retinol Dehydrogenase (All-Trans) | NAD+ + All-trans-Retinol <-> H+ + NADH + All-trans-Retinal | cytosol | 1.1.1.1, 1.1.1.105 | WP_000864924.1 or SEEN470_RS42265 or SEEN470_RS39655 or SEEN470_RS41390 or WP_000152557.1 | -
Retinol Isomerase (11-Cis) | All-trans-Retinol <-> 11-cis-retinol | cytosol | 5.2.1.7 | WP_001216339.1 | -
Long-Chain-Alcohol O-Fatty-Acyltransferase | Palmitoyl-CoA (n-C16:0CoA) + 11-cis-retinol <-> 11-Cis-Retinyl-Palmitate + CoA | cytosol | 2.3.1.75, 2.3.1.76, 2.3.1.135 | SEEN470_RS34025 or WP_000086692.1 | -
Acyl-CoA:retinol O-acyltransferase | Acyl coenzyme A + All-trans-Retinol <-> Retinyl Ester + CoA + H+ | cytosol | - | SEEN470_RS34025 or WP_000086692.1 | -

Subsystem: Vitamin A metabolism